AGORA2 Escherichia coli O26 H11 str CVM10026: Fatty acid synthesis
Organism: Escherichia coli O26 H11 str CVM10026
126 reactions and 9 genes.

1. 2-methylpropionyl-ACPmalonyl-[acyl-carrier-protein] C-acyltransferase (decarboxylating) (3OAS2M3), EC 2.3.1.41
   2-methylpropionyl-ACP,isobutyryl-ACP + H+ + Malonyl-[acyl-carrier protein] => 4-methyl-3-oxo-pentanoyl-ACP + acyl carrier protein + CO2  (cytosol)
   Genes: BC59_RS03640 and BC59_RS03660

2. 4-methyl-3-oxo-pentanoyl-ACPNADP+ oxidoreductase (3OAR4M5), EC 1.1.1.100
   4-methyl-3-oxo-pentanoyl-ACP + H+ + NADPH <=> 4-methyl-3-hydroxy-pentanoyl-ACP + NADP+  (cytosol)
   Genes: BC59_RS03650

3. 3-methylbutanoyl-ACPmalonyl-[acyl-carrier-protein] C-acyltransferase (decarboxylating) (3OAS3M4), EC 2.3.1.41
   3-methylbutanoyl-ACP,isovaleryl-ACP + H+ + Malonyl-[acyl-carrier protein] => 5-methyl-3-oxo-hexanoyl-ACP + acyl carrier protein + CO2  (cytosol)
   Genes: BC59_RS03640 and BC59_RS03660

4. 5-methyl-3-oxo-hexanoyl-ACPNADP+ oxidoreductase (3OAR5M6), EC 1.1.1.100
   5-methyl-3-oxo-hexanoyl-ACP + H+ + NADPH <=> 5-methyl-3-hydroxy-hexanoyl-ACP + NADP+  (cytosol)
   Genes: BC59_RS03650

5. 5-methyl-3-hydroxy-hexanoyl-ACP hydro-lyase (3HAD5M6), EC 4.2.1.59
   5-methyl-3-hydroxy-hexanoyl-ACP => 5-methyl-trans-hex-2-enoyl-ACP + H2O  (cytosol)

6. 5-methyl-trans-hex-2-enoyl-ACPNAD+ oxidoreductase (A-specific) (EAR5M6x), EC 1.3.1.9
   5-methyl-trans-hex-2-enoyl-ACP + H+ + NADH => 5-methyl-hexanoyl-ACP + NAD+  (cytosol)
   Genes: BC59_RS17130

7. 5-methyl-hexanoyl-ACPmalonyl-[acyl-carrier-protein] C-acyltransferase (decarboxylating) (3OAS5M6), EC 2.3.1.41
   5-methyl-hexanoyl-ACP + H+ + Malonyl-[acyl-carrier protein] => 7-methyl-3-oxo-octanoyl-ACP + acyl carrier protein + CO2  (cytosol)
   Genes: BC59_RS03640 and BC59_RS03660

8. 7-methyl-3-oxo-octanoyl-ACPNADP+ oxidoreductase (3OAR7M8), EC 1.1.1.100
   7-methyl-3-oxo-octanoyl-ACP + H+ + NADPH <=> 7-methyl-3-hydroxy-octanoyl-ACP + NADP+  (cytosol)
   Genes: BC59_RS03650

9. 7-methyl-3-hydroxy-octanoyl-ACP hydro-lyase (3HAD7M8), EC 4.2.1.59
   7-methyl-3-hydroxy-octanoyl-ACP => 7-methyl-trans-oct-2-enoyl-ACP + H2O  (cytosol)

10. 7-methyl-trans-oct-2-enoyl-ACPNAD+ oxidoreductase (A-specific) (EAR7M8x), EC 1.3.1.9
   7-methyl-trans-oct-2-enoyl-ACP + H+ + NADH => 7-methyl-octanoyl-ACP + NAD+  (cytosol)
   Genes: BC59_RS17130

11. 7-methyl-octanoyl-ACPmalonyl-[acyl-carrier-protein] C-acyltransferase (decarboxylating) (3OAS7M8), EC 2.3.1.41
   7-methyl-octanoyl-ACP + H+ + Malonyl-[acyl-carrier protein] => 9-methyl-3-oxo-decanoyl-ACP + acyl carrier protein + CO2  (cytosol)
   Genes: BC59_RS03660 and BC59_RS03640

12. 9-methyl-3-oxo-decanoyl-ACPNADP+ oxidoreductase (3OAR9M10), EC 1.1.1.100
   9-methyl-3-oxo-decanoyl-ACP + H+ + NADPH <=> 9-methyl-3-hydroxy-decanoyl-ACP + NADP+  (cytosol)
   Genes: BC59_RS03650

13. 9-methyl-3-hydroxy-decanoyl-ACP hydro-lyase (3HAD9M10), EC 4.2.1.59
   9-methyl-3-hydroxy-decanoyl-ACP => 9-methyl-trans-dec-2-enoyl-ACP + H2O  (cytosol)

14. 9-methyl-trans-dec-2-enoyl-ACPNAD+ oxidoreductase (A-specific) (EAR9M10x), EC 1.3.1.9
   9-methyl-trans-dec-2-enoyl-ACP + H+ + NADH => 9-methyl-decanoyl-ACP + NAD+  (cytosol)
   Genes: BC59_RS17130

15. 9-methyl-decanoyl-ACPmalonyl-[acyl-carrier-protein] C-acyltransferase (decarboxylating) (3OAS9M10), EC 2.3.1.41
   9-methyl-decanoyl-ACP + H+ + Malonyl-[acyl-carrier protein] => 11-methyl-3-oxo-dodecanoyl-ACP + acyl carrier protein + CO2  (cytosol)
   Genes: BC59_RS03660 and BC59_RS03640

16. 11-methyl-3-oxo-dodecanoyl-ACPNADP+ oxidoreductase (3OAR11M12), EC 1.1.1.100
   11-methyl-3-oxo-dodecanoyl-ACP + H+ + NADPH <=> 11-methyl-3-hydroxy-dodecanoyl-ACP + NADP+  (cytosol)
   Genes: BC59_RS03650

17. 11-methyl-3-hydroxy-dodecanoyl-ACP hydro-lyase (3HAD11M12), EC 4.2.1.59
   11-methyl-3-hydroxy-dodecanoyl-ACP => 11-methyl-trans-dodec-2-enoyl-ACP + H2O  (cytosol)

18. 11-methyl-trans-dodec-2-enoyl-ACPNAD+ oxidoreductase (A-specific) (EAR11M12x), EC 1.3.1.9
   11-methyl-trans-dodec-2-enoyl-ACP + H+ + NADH => 11-methyl-dodecanoyl-ACP + NAD+  (cytosol)
   Genes: BC59_RS17130

19. 11-methyl-dodecanoyl-ACPmalonyl-[acyl-carrier-protein] C-acyltransferase (decarboxylating) (3OAS11M12), EC 2.3.1.41
   11-methyl-dodecanoyl-ACP + H+ + Malonyl-[acyl-carrier protein] => 13-methyl-3-oxo-tetra-decanoyl-ACP + acyl carrier protein + CO2  (cytosol)
   Genes: BC59_RS03660 and BC59_RS03640

20. 13-methyl-3-oxo-tetra-decanoyl-ACPNADP+ oxidoreductase (3OAR13M14), EC 1.1.1.100
   13-methyl-3-oxo-tetra-decanoyl-ACP + H+ + NADPH <=> 13-methyl-3-hydroxy-tetra-decanoyl-ACP + NADP+  (cytosol)
   Genes: BC59_RS03650

21. 13-methyl-3-hydroxy-tetra-decanoyl-ACP hydro-lyase (3HAD13M14), EC 4.2.1.59
   13-methyl-3-hydroxy-tetra-decanoyl-ACP => 13-methyl-trans-tetra-dec-2-enoyl-ACP + H2O  (cytosol)

22. 13-methyl-trans-tetra-dec-2-enoyl-ACPNAD+ oxidoreductase (A-specific) (EAR13M14x), EC 1.3.1.9
   13-methyl-trans-tetra-dec-2-enoyl-ACP + H+ + NADH => 13-methyl-tetra-decanoyl-ACP + NAD+  (cytosol)
   Genes: BC59_RS17130

23. 13-methyl-tetra-decanoyl-ACPmalonyl-[acyl-carrier-protein] C-acyltransferase (decarboxylating) (3OAS13M14), EC 2.3.1.41
   13-methyl-tetra-decanoyl-ACP + H+ + Malonyl-[acyl-carrier protein] => 15-methyl-3-oxo-hexa-decanoyl-ACP + acyl carrier protein + CO2  (cytosol)
   Genes: BC59_RS03640 and BC59_RS03660

24. 15-methyl-3-oxo-hexa-decanoyl-ACPNADP+ oxidoreductase (3OAR15M16), EC 1.1.1.100
   15-methyl-3-oxo-hexa-decanoyl-ACP + H+ + NADPH <=> 15-methyl-3-hydroxy-hexa-decanoyl-ACP + NADP+  (cytosol)
   Genes: BC59_RS03650

25. 15-methyl-3-hydroxy-hexa-decanoyl-ACP hydro-lyase (3HAD15M16), EC 4.2.1.59
   15-methyl-3-hydroxy-hexa-decanoyl-ACP => 15-methyl-trans-hexa-dec-2-enoyl-ACP + H2O  (cytosol)

26. 15-methyl-trans-hexa-dec-2-enoyl-ACPNAD+ oxidoreductase (A-specific) (EAR15M16x), EC 1.3.1.9
   15-methyl-trans-hexa-dec-2-enoyl-ACP + H+ + NADH => 15-methyl-hexa-decanoyl-ACP + NAD+  (cytosol)
   Genes: BC59_RS17130

27. 4-methyl-3-oxo-hexanoyl-ACPmalonyl-[acyl-carrier-protein] C-acyltransferase (decarboxylating) (3OAS4M3O6), EC 2.3.1.41
   2-methylbutanoyl-ACP,2-methylbutyryl-ACP + H+ + Malonyl-[acyl-carrier protein] => 4-methyl-3-oxo-hexanoyl-ACP + acyl carrier protein + CO2  (cytosol)
   Genes: BC59_RS03640 and BC59_RS03660

28. 4-methyl-3-oxo-hexanoyl-ACPNADP+ oxidoreductase (3OAR4M6), EC 1.1.1.100
   4-methyl-3-oxo-hexanoyl-ACP + H+ + NADPH <=> 4-methyl-3-hydroxy-hexanoyl-ACP + NADP+  (cytosol)
   Genes: BC59_RS03650

29. 4-methyl-3-hydroxy-hexanoyl-ACP hydro-lyase (3HAD4M6), EC 4.2.1.59
   4-methyl-3-hydroxy-hexanoyl-ACP => 4-methyl-trans-hex-2-enoyl-ACP + H2O  (cytosol)

30. 4-methyl-trans-hex-2-enoyl-ACPNAD+ oxidoreductase (A-specific) (EAR4M6x), EC 1.3.1.9
   4-methyl-trans-hex-2-enoyl-ACP + H+ + NADH => 4-methyl-hexanoyl-ACP + NAD+  (cytosol)
   Genes: BC59_RS17130

31. 4-methyl-hexanoyl-ACPmalonyl-[acyl-carrier-protein] C-acyltransferase (decarboxylating) (3OAS4M6), EC 2.3.1.41
   4-methyl-hexanoyl-ACP + H+ + Malonyl-[acyl-carrier protein] => 6-methyl-3-oxo-octanoyl-ACP + acyl carrier protein + CO2  (cytosol)
   Genes: BC59_RS03660 and BC59_RS03640

32. 6-methyl-3-oxo-octanoyl-ACPNADP+ oxidoreductase (3OAR6M8), EC 1.1.1.100
   6-methyl-3-oxo-octanoyl-ACP + H+ + NADPH <=> 6-methyl-3-hydroxy-octanoyl-ACP + NADP+  (cytosol)
   Genes: BC59_RS03650

33. 6-methyl-3-hydroxy-octanoyl-ACP hydro-lyase (3HAD6M8), EC 4.2.1.59
   6-methyl-3-hydroxy-octanoyl-ACP => 6-methyl-trans-oct-2-enoyl-ACP + H2O  (cytosol)

34. 6-methyl-trans-oct-2-enoyl-ACPNAD+ oxidoreductase (A-specific) (EAR6M8x), EC 1.3.1.9
   6-methyl-trans-oct-2-enoyl-ACP + H+ + NADH => 6-methyl-octanoyl-ACP + NAD+  (cytosol)
   Genes: BC59_RS17130

35. 6-methyl-octanoyl-ACPmalonyl-[acyl-carrier-protein] C-acyltransferase (decarboxylating) (3OAS6M8), EC 2.3.1.41
   6-methyl-octanoyl-ACP + H+ + Malonyl-[acyl-carrier protein] => 8-methyl-3-oxo-decanoyl-ACP + acyl carrier protein + CO2  (cytosol)
   Genes: BC59_RS03660 and BC59_RS03640

36. 8-methyl-3-oxo-decanoyl-ACPNADP+ oxidoreductase (3OAR8M10), EC 1.1.1.100
   8-methyl-3-oxo-decanoyl-ACP + H+ + NADPH <=> 8-methyl-3-hydroxy-decanoyl-ACP + NADP+  (cytosol)
   Genes: BC59_RS03650

37. 8-methyl-3-hydroxy-decanoyl-ACP hydro-lyase (3HAD8M10), EC 4.2.1.59
   8-methyl-3-hydroxy-decanoyl-ACP => 8-methyl-trans-dec-2-enoyl-ACP + H2O  (cytosol)

38. 8-methyl-trans-dec-2-enoyl-ACPNAD+ oxidoreductase (A-specific) (EAR8M10x), EC 1.3.1.9
   8-methyl-trans-dec-2-enoyl-ACP + H+ + NADH => 8-methyl-decanoyl-ACP + NAD+  (cytosol)
   Genes: BC59_RS17130

39. 8-methyl-decanoyl-ACPmalonyl-[acyl-carrier-protein] C-acyltransferase (decarboxylating) (3OAS8M10), EC 2.3.1.41
   8-methyl-decanoyl-ACP + H+ + Malonyl-[acyl-carrier protein] => 10-methyl-3-oxo-dodecanoyl-ACP + acyl carrier protein + CO2  (cytosol)
   Genes: BC59_RS03660 and BC59_RS03640

40. 10-methyl-3-oxo-dodecanoyl-ACPNADP+ oxidoreductase (3OAR10M12), EC 1.1.1.100
   10-methyl-3-oxo-dodecanoyl-ACP + H+ + NADPH <=> 10-methyl-3-hydroxy-dodecanoyl-ACP + NADP+  (cytosol)
   Genes: BC59_RS03650

41. 10-methyl-3-hydroxy-dodecanoyl-ACP hydro-lyase (3HAD10M12), EC 4.2.1.59
   10-methyl-3-hydroxy-dodecanoyl-ACP => 10-methyl-trans-dodec-2-enoyl-ACP + H2O  (cytosol)

42. 10-methyl-trans-dodec-2-enoyl-ACPNAD+ oxidoreductase (A-specific) (EAR10M12x), EC 1.3.1.9
   10-methyl-trans-dodec-2-enoyl-ACP + H+ + NADH => 10-methyl-dodecanoyl-ACP + NAD+  (cytosol)
   Genes: BC59_RS17130

43. 10-methyl-dodecanoyl-ACPmalonyl-[acyl-carrier-protein] C-acyltransferase (decarboxylating) (3OAS10M12), EC 2.3.1.41
   10-methyl-dodecanoyl-ACP + H+ + Malonyl-[acyl-carrier protein] => 12-methyl-3-oxo-tetra-decanoyl-ACP + acyl carrier protein + CO2  (cytosol)
   Genes: BC59_RS03660 and BC59_RS03640

44. 12-methyl-3-oxo-tetra-decanoyl-ACPNADP+ oxidoreductase (3OAR12M14), EC 1.1.1.100
   12-methyl-3-oxo-tetra-decanoyl-ACP + H+ + NADPH <=> 12-methyl-3-hydroxy-tetra-decanoyl-ACP + NADP+  (cytosol)
   Genes: BC59_RS03650

45. 12-methyl-3-hydroxy-tetra-decanoyl-ACP hydro-lyase (3HAD12M14), EC 4.2.1.59
   12-methyl-3-hydroxy-tetra-decanoyl-ACP => 12-methyl-trans-tetra-dec-2-enoyl-ACP + H2O  (cytosol)

46. 12-methyl-trans-tetra-dec-2-enoyl-ACPNAD+ oxidoreductase (A-specific) (EAR12M14x), EC 1.3.1.9
   12-methyl-trans-tetra-dec-2-enoyl-ACP + H+ + NADH => 12-methyl-tetra-decanoyl-ACP + NAD+  (cytosol)
   Genes: BC59_RS17130

47. 12-methyl-tetra-decanoyl-ACPmalonyl-[acyl-carrier-protein] C-acyltransferase (decarboxylating) (3OAS12M14), EC 2.3.1.41
   12-methyl-tetra-decanoyl-ACP + H+ + Malonyl-[acyl-carrier protein] => 14-methyl-3-oxo-hexa-decanoyl-ACP + acyl carrier protein + CO2  (cytosol)
   Genes: BC59_RS03660 and BC59_RS03640

48. 14-methyl-3-oxo-hexa-decanoyl-ACPNADP+ oxidoreductase (3OAR14M16), EC 1.1.1.100
   14-methyl-3-oxo-hexa-decanoyl-ACP + H+ + NADPH <=> 14-methyl-3-hydroxy-hexa-decanoyl-ACP + NADP+  (cytosol)
   Genes: BC59_RS03650

49. 14-methyl-3-hydroxy-hexa-decanoyl-ACP hydro-lyase (3HAD14M16), EC 4.2.1.59
   14-methyl-3-hydroxy-hexa-decanoyl-ACP => 14-methyl-trans-hexa-dec-2-enoyl-ACP + H2O  (cytosol)

50. 14-methyl-trans-hexa-dec-2-enoyl-ACPNAD+ oxidoreductase (A-specific) (EAR14M16x), EC 1.3.1.9
   14-methyl-trans-hexa-dec-2-enoyl-ACP + H+ + NADH => 14-methyl-hexa-decanoyl-ACP + NAD+  (cytosol)
   Genes: BC59_RS17130

51. 10-methyl-trans-undec-2-enoyl-ACPNAD+ oxidoreductase (A-specific) (EAR10M11x), EC 1.3.1.9
   10-methyl-trans-undec-2-enoyl-ACP + H+ + NADH => 10-methyl-undecanoyl-ACP + NAD+  (cytosol)
   Genes: BC59_RS17130

52. 10-methyl-undecanoyl-ACPmalonyl-[acyl-carrier-protein] C-acyltransferase (decarboxylating) (3OAS10M11), EC 2.3.1.41
   10-methyl-undecanoyl-ACP + H+ + Malonyl-[acyl-carrier protein] => 12-methyl-3-oxo-tridecanoyl-ACP + acyl carrier protein + CO2  (cytosol)
   Genes: BC59_RS03640 and BC59_RS03660

53. 12-methyl-3-oxo-tridecanoyl-ACPNADP+ oxidoreductase (3OAR12M13), EC 1.1.1.100
   12-methyl-3-oxo-tridecanoyl-ACP + H+ + NADPH <=> 12-methyl-3-hydroxy-tridecanoyl-ACP + NADP+  (cytosol)
   Genes: BC59_RS03650

54. 12-methyl-trans-tridec-2-enoyl-ACPNAD+ oxidoreductase (A-specific) (EAR12M13x), EC 1.3.1.9
   12-methyl-trans-tridec-2-enoyl-ACP + H+ + NADH => 12-methyl-tridecanoyl-ACP + NAD+  (cytosol)
   Genes: BC59_RS17130

55. 12-methyl-tridecanoyl-ACPmalonyl-[acyl-carrier-protein] C-acyltransferase (decarboxylating) (3OAS12M13), EC 2.3.1.41
   12-methyl-tridecanoyl-ACP + H+ + Malonyl-[acyl-carrier protein] => 14-methyl-3-oxo-pentadecanoyl-ACP + acyl carrier protein + CO2  (cytosol)
   Genes: BC59_RS03640 and BC59_RS03660

56. 14-methyl-3-oxo-pentadecanoyl-ACPNADP+ oxidoreductase (3OAR14M15), EC 1.1.1.100
   14-methyl-3-oxo-pentadecanoyl-ACP + H+ + NADPH <=> 14-methyl-3-hydroxy-pentadecanoyl-ACP + NADP+  (cytosol)
   Genes: BC59_RS03650

57. 14-methyl-trans-pentadec-2-enoyl-ACPNAD+ oxidoreductase (A-specific) (EAR14M15x), EC 1.3.1.9
   14-methyl-trans-pentadec-2-enoyl-ACP + H+ + NADH => 14-methyl-pentadecanoyl-ACP + NAD+  (cytosol)
   Genes: BC59_RS17130

58. 4-methyl-trans-pent-2-enoyl-ACPNAD+ oxidoreductase (A-specific) (EAR4M5x), EC 1.3.1.9
   4-methyl-trans-pent-2-enoyl-ACP + H+ + NADH => 4-methyl-pentanoyl-ACP + NAD+  (cytosol)
   Genes: BC59_RS17130

59. 4-methyl-pentanoyl-ACPmalonyl-[acyl-carrier-protein] C-acyltransferase (decarboxylating) (3OAS4M5), EC 2.3.1.41
   4-methyl-pentanoyl-ACP + H+ + Malonyl-[acyl-carrier protein] => 6-methyl-3-oxo-heptanoyl-ACP + acyl carrier protein + CO2  (cytosol)
   Genes: BC59_RS03640 and BC59_RS03660

60. 6-methyl-3-oxo-heptanoyl-ACPNADP+ oxidoreductase (3OAR6M7), EC 1.1.1.100
   6-methyl-3-oxo-heptanoyl-ACP + H+ + NADPH <=> 6-methyl-3-hydroxy-heptanoyl-ACP + NADP+  (cytosol)
   Genes: BC59_RS03650

61. 6-methyl-trans-hept-2-enoyl-ACPNAD+ oxidoreductase (A-specific) (EAR6M7x), EC 1.3.1.9
   6-methyl-trans-hept-2-enoyl-ACP + H+ + NADH => 6-methyl-heptanoyl-ACP + NAD+  (cytosol)
   Genes: BC59_RS17130

62. 6-methyl-heptanoyl-ACPmalonyl-[acyl-carrier-protein] C-acyltransferase (decarboxylating) (3OAS6M7), EC 2.3.1.41
   6-methyl-heptanoyl-ACP + H+ + Malonyl-[acyl-carrier protein] => 8-methyl-3-oxo-nonanoyl-ACP + acyl carrier protein + CO2  (cytosol)
   Genes: BC59_RS03640 and BC59_RS03660

63. 8-methyl-3-oxo-nonanoyl-ACPNADP+ oxidoreductase (3OAR8M9), EC 1.1.1.100
   8-methyl-3-oxo-nonanoyl-ACP + H+ + NADPH <=> 8-methyl-3-hydroxy-nonanoyl-ACP + NADP+  (cytosol)
   Genes: BC59_RS03650

64. 8-methyl-trans-non-2-enoyl-ACPNAD+ oxidoreductase (A-specific) (EAR8M9x), EC 1.3.1.9
   8-methyl-trans-non-2-enoyl-ACP + H+ + NADH => 8-methyl-nonanoyl-ACP + NAD+  (cytosol)
   Genes: BC59_RS17130

65. 8-methyl-nonanoyl-ACPmalonyl-[acyl-carrier-protein] C-acyltransferase (decarboxylating) (3OAS8M9), EC 2.3.1.41
   8-methyl-nonanoyl-ACP + H+ + Malonyl-[acyl-carrier protein] => 10-methyl-3-oxo-undecanoyl-ACP + acyl carrier protein + CO2  (cytosol)
   Genes: BC59_RS03660 and BC59_RS03640

66. 10-methyl-3-oxo-undecanoyl-ACPNADP+ oxidoreductase (3OAR10M11), EC 1.1.1.100
   10-methyl-3-oxo-undecanoyl-ACP + H+ + NADPH <=> 10-methyl-3-hydroxy-undecanoyl-ACP + NADP+  (cytosol)
   Genes: BC59_RS03650

67. 3-hydroxyacyl-CoA dehydratase (3-hydroxyisobutyryl-CoA) (ECOAH12), EC 4.2.1.17
   2-Methylprop-2-enoyl-CoA + H2O => (S)-3-Hydroxyisobutyryl-CoA  (cytosol)
   Genes: BC59_RS18495 or BC59_RS02365

68. 2-Methylprop-2-enoyl-CoA (2-Methylbut-2-enoyl-CoA) (ECOAH9), EC 4.2.1.17
   2-methylcrotonoyl-CoA(4-) + H2O <=> (2S,3S)-3-hydroxy-2-methylbutanoyl-CoA(4-)  (cytosol)
   Genes: BC59_RS18495 or BC59_RS02365

69. 3-hydroxyacyl-CoA dehydrogenase (2-Methylacetoacetyl-CoA) (HACD9), EC 1.1.1.35
   (2S,3S)-3-hydroxy-2-methylbutanoyl-CoA(4-) + NAD+ <=> 2-methylacetoacetyl-CoA(4-) + H+ + NADH  (cytosol)
   Genes: unknown gene and (BC59_RS02365 or BC59_RS18495)

70. Fatty-Acid- Coenzyme A Ligase (Tetradecanoate) (FACOAL140i), EC 6.2.1.3
   ATP + CoA + tetradecanoate (n-C14:0) => AMP + Diphosphate + Tetradecanoyl-CoA (n-C14:0CoA)  (cytosol)
   Genes: BC59_RS19235 or BC59_RS25475

71. C160 Fatty Acid Activation (FACOAL160i), EC 6.2.1.3
   ATP + CoA + Hexadecanoate (n-C16:0) => AMP + Palmitoyl-CoA (n-C16:0CoA) + Diphosphate  (cytosol)
   Genes: BC59_RS25475 or BC59_RS19235

72. Fatty-Acid- Coenzyme A Ligase (Hexadecenoate) (FACOAL161)
   ATP + CoA + Hexadecenoate (n-C16:1) <=> AMP + Hexadecenoyl-CoA (n-C16:1CoA) + Diphosphate  (cytosol)
   Genes: BC59_RS19235 or BC59_RS25475

73. C180 Fatty Acid Activation (FACOAL180i), EC 6.2.1.3
   ATP + CoA + octadecanoate (n-C18:0) => AMP + Diphosphate + Stearoyl-CoA (n-C18:0CoA)  (cytosol)
   Genes: BC59_RS19235 or BC59_RS25475

74. C181 Fatty Acid Activation (FACOAL181i), EC 6.2.1.3
   ATP + CoA + octadecenoate (n-C18:1) => AMP + Octadecenoyl-CoA (n-C18:1CoA) + Diphosphate  (cytosol)
   Genes: BC59_RS25475 or BC59_RS19235

75. fatty-acid--CoA ligase (ANTEISO15) (FACOALAI15), EC 6.2.1.3
   ATP + CoA + Fatty acid (Anteiso-C15:0) <=> fa4coa,Anteiso-C15:0 CoA Anteisopentadecanoyl-CoA + AMP + Diphosphate  (cytosol)
   Genes: BC59_RS25475 or BC59_RS19235

76. fatty-acid--CoA ligase (ANTEISO17) (FACOALAI17), EC 6.2.1.3
   ATP + CoA + Fatty acid (Anteiso-C17:0) <=> fa12coa,Anteiso-C17:0 CoA Anteisoheptadecanoyl-CoA + AMP + Diphosphate  (cytosol)
   Genes: BC59_RS25475 or BC59_RS19235

77. fatty-acid--CoA ligase (ISO14) (FACOALI14), EC 6.2.1.3
   ATP + CoA + Fatty acid (Iso-C14:0) <=> AMP + fa1coa,Iso-C14:0 CoA Isotetradecanoyl-CoA + Diphosphate  (cytosol)
   Genes: BC59_RS25475 or BC59_RS19235

78. fatty-acid--CoA ligase (ISO15) (FACOALI15), EC 6.2.1.3
   ATP + CoA + Fatty acid (Iso-C15:0) <=> AMP + fa3coa,Iso-C15:0 CoA Isopentadecanoyl-CoA + Diphosphate  (cytosol)
   Genes: BC59_RS19235 or BC59_RS25475

79. fatty-acid--CoA ligase (ISO16) (FACOALI16), EC 6.2.1.3
   ATP + CoA + Fatty acid (iso-C16:0) <=> AMP + fa6coa,Iso-C16:0 CoA Isohexadecanoyl-CoA + Diphosphate  (cytosol)
   Genes: BC59_RS25475 or BC59_RS19235

80. fatty-acid--CoA ligase (ISO17) (FACOALI17), EC 6.2.1.3
   ATP + CoA + Fatty acid (Iso-C17:0) <=> AMP + fa11coa, Iso-C17:0 CoA Isoheptadecanoyl-CoA + Diphosphate  (cytosol)
   Genes: BC59_RS25475 or BC59_RS19235

81. 3-hydroxyacyl-CoA dehydrogenase (acetoacetyl-CoA) (HACD1), EC 1.1.1.35
   Acetoacetyl-CoA + H+ + NADH <=> (S)-3-hydroxybutanoyl-CoA(4-) + NAD+  (cytosol)
   Genes: unknown gene and (BC59_RS02365 or BC59_RS18495)

82. 3-hydroxyacyl-CoA dehydratase (3-hydroxybutanoyl-CoA) (ECOAH1), EC 4.2.1.17
   (S)-3-hydroxybutanoyl-CoA(4-) <=> crotonoyl-CoA(4-) + H2O  (cytosol)
   Genes: BC59_RS18495 or BC59_RS02365

83. 3-hydroxyacyl-CoA dehydrogenase (3-oxohexanoyl-CoA) (HACD2), EC 1.1.1.35
   3-Oxohexanoyl-CoA + H+ + NADH <=> (S)-3-Hydroxyhexanoyl-CoA + NAD+  (cytosol)
   Genes: (BC59_RS02365 or BC59_RS18495) and unknown gene

84. 3-hydroxyacyl-CoA dehydrogenase (3-oxooctanoyl-CoA) (HACD3), EC 1.1.1.35
   3-Oxooctanoyl-CoA + H+ + NADH <=> (S)-3-Hydroxyoctanoyl-CoA + NAD+  (cytosol)
   Genes: unknown gene and (BC59_RS02365 or BC59_RS18495)

85. 3-hydroxyacyl-CoA dehydratase (3-hydroxyoctanoyl-CoA) (ECOAH3), EC 4.2.1.17
   (S)-3-Hydroxyoctanoyl-CoA <=> H2O + trans-Oct-2-enoyl-CoA  (cytosol)
   Genes: BC59_RS02365 or BC59_RS18495

86. 3-hydroxyacyl-CoA dehydrogenase (3-oxodecanoyl-CoA) (HACD4), EC 1.1.1.35
   3-Oxodecanoyl-CoA + H+ + NADH <=> (S)-3-Hydroxydecanoyl-CoA + NAD+  (cytosol)
   Genes: (BC59_RS02365 or BC59_RS18495) and unknown gene

87. 3-hydroxyacyl-CoA dehydratase (3-hydroxydecanoyl-CoA) (ECOAH4), EC 4.2.1.17
   (S)-3-Hydroxydecanoyl-CoA <=> trans-Dec-2-enoyl-CoA + H2O  (cytosol)
   Genes: BC59_RS18495 or BC59_RS02365

88. 3-hydroxyacyl-CoA dehydrogenase (3-oxododecanoyl-CoA) (HACD5), EC 1.1.1.35
   3-Oxododecanoyl-CoA + H+ + NADH <=> (S)-3-Hydroxydodecanoyl-CoA + NAD+  (cytosol)
   Genes: (BC59_RS02365 or BC59_RS18495) and unknown gene

89. 3-hydroxyacyl-CoA dehydratase (3-hydroxydodecanoyl-CoA) (ECOAH5), EC 4.2.1.17
   (S)-3-Hydroxydodecanoyl-CoA <=> trans-Dodec-2-enoyl-CoA + H2O  (cytosol)
   Genes: BC59_RS18495 or BC59_RS02365

90. 3-hydroxyacyl-CoA dehydrogenase (3-oxotetradecanoyl-CoA) (HACD6), EC 1.1.1.35
   3-Oxotetradecanoyl-CoA + H+ + NADH <=> (S)-3-Hydroxytetradecanoyl-CoA + NAD+  (cytosol)
   Genes: (BC59_RS18495 or BC59_RS02365) and unknown gene

91. 3-hydroxyacyl-CoA dehydratase (3-hydroxytetradecanoyl-CoA) (ECOAH6), EC 4.2.1.17
   (S)-3-Hydroxytetradecanoyl-CoA <=> H2O + trans-Tetradec-2-enoyl-CoA  (cytosol)
   Genes: BC59_RS18495 or BC59_RS02365

92. 3-hydroxyacyl-CoA dehydrogenase (3-oxohexadecanoyl-CoA) (HACD7), EC 1.1.1.35
   3-oxopalmitoyl-CoA(4-) + H+ + NADH <=> (S)-3-Hydroxyhexadecanoyl-CoA + NAD+  (cytosol)
   Genes: unknown gene and (BC59_RS18495 or BC59_RS02365)

93. 3-hydroxyacyl-CoA dehydratase (3-hydroxyhexadecanoyl-CoA) (ECOAH7), EC 4.2.1.17
   (S)-3-Hydroxyhexadecanoyl-CoA <=> H2O + trans-Hexadec-2-enoyl-CoA  (cytosol)
   Genes: BC59_RS18495 or BC59_RS02365

94. 3-hydroxyadipyl-CoA dehydrogenase (NADH) (HADPCOADH3), EC 1.1.1.35
   (3S)-3-Hydroxyadipyl-CoA + NAD+ => H+ + NADH + 3-Oxoadipyl-CoA  (cytosol)
   Genes: unknown gene and (BC59_RS18495 or BC59_RS02365)

95. beta-ketoacyl-ACP synthase (KAS14), EC 2.3.1.41
   Acetyl-ACP + H+ + Malonyl-[acyl-carrier protein] => acyl carrier protein + Acetoacetyl-ACP + CO2  (cytosol)
   Genes: (BC59_RS03640 and BC59_RS03660) or BC59_RS18410

96. 3-oxoacyl-[acyl-carrier-protein] reductase (n-C4:0) (3OAR40), EC 1.1.1.100
   Acetoacetyl-ACP + H+ + NADPH <=> (3R)-3-Hydroxyacyl-[acyl-carrier protein] + NADP+  (cytosol)
   Genes: BC59_RS03650

97. 3-hydroxyacyl-[acyl-carrier-protein] dehydratase (n-C4:0) (3HAD40), EC 4.2.1.59
   (3R)-3-Hydroxyacyl-[acyl-carrier protein] => But-2-enoyl-[acyl-carrier protein] + H2O  (cytosol)

98. enoyl-[acyl-carrier-protein] reductase (NADH) (n-C4:0) (EAR40x), EC 1.3.1.9
   But-2-enoyl-[acyl-carrier protein] + H+ + NADH => Butyryl-ACP (n-C4:0ACP) + NAD+  (cytosol)
   Genes: BC59_RS17130

99. 3-oxoacyl-[acyl-carrier-protein] synthase (n-C6:0) (3OAS60), EC 2.3.1.41
   Butyryl-ACP (n-C4:0ACP) + H+ + Malonyl-[acyl-carrier protein] => 3-Oxohexanoyl-[acyl-carrier protein] + acyl carrier protein + CO2  (cytosol)
   Genes: (BC59_RS03660 and BC59_RS03640) or BC59_RS18410

100. 3-oxoacyl-[acyl-carrier-protein] reductase (n-C6:0) (3OAR60), EC 1.1.1.100
   3-Oxohexanoyl-[acyl-carrier protein] + H+ + NADPH <=> (R)-3-Hydroxyhexanoyl-[acyl-carrier protein] + NADP+  (cytosol)
   Genes: BC59_RS03650

101. 3-hydroxyacyl-[acyl-carrier-protein] dehydratase (n-C6:0) (3HAD60), EC 4.2.1.59
   (R)-3-Hydroxyhexanoyl-[acyl-carrier protein] => H2O + trans-Hex-2-enoyl-[acyl-carrier protein]  (cytosol)

102. enoyl-[acyl-carrier-protein] reductase (NADH) (n-C6:0) (EAR60x), EC 1.3.1.9
   H+ + NADH + trans-Hex-2-enoyl-[acyl-carrier protein] => Hexanoyl-ACP (n-C6:0ACP) + NAD+  (cytosol)
   Genes: BC59_RS17130

103. 3-oxoacyl-[acyl-carrier-protein] synthase (n-C8:0) (3OAS80), EC 2.3.1.41
   H+ + Hexanoyl-ACP (n-C6:0ACP) + Malonyl-[acyl-carrier protein] => 3-Oxooctanoyl-[acyl-carrier protein] + acyl carrier protein + CO2  (cytosol)
   Genes: (BC59_RS03660 and BC59_RS03640) or BC59_RS18410

104. 3-oxoacyl-[acyl-carrier-protein] reductase (n-C8:0) (3OAR80), EC 1.1.1.100
   3-Oxooctanoyl-[acyl-carrier protein] + H+ + NADPH <=> (R)-3-Hydroxyoctanoyl-[acyl-carrier protein] + NADP+  (cytosol)
   Genes: BC59_RS03650

105. 3-hydroxyacyl-[acyl-carrier-protein] dehydratase (n-C8:0) (3HAD80), EC 4.2.1.59
   (R)-3-Hydroxyoctanoyl-[acyl-carrier protein] => H2O + trans-Oct-2-enoyl-[acyl-carrier protein]  (cytosol)

106. enoyl-[acyl-carrier-protein] reductase (NADH) (n-C8:0) (EAR80x), EC 1.3.1.9
   H+ + NADH + trans-Oct-2-enoyl-[acyl-carrier protein] => NAD+ + Octanoyl-ACP (n-C8:0ACP)  (cytosol)
   Genes: BC59_RS17130

107. 3-oxoacyl-[acyl-carrier-protein] synthase (n-C10:0) (3OAS100), EC 2.3.1.41
   H+ + Malonyl-[acyl-carrier protein] + Octanoyl-ACP (n-C8:0ACP) => 3-Oxodecanoyl-[acyl-carrier protein] + acyl carrier protein + CO2  (cytosol)
   Genes: (BC59_RS03640 and BC59_RS03660) or BC59_RS18410

108. 3-oxoacyl-[acyl-carrier-protein] reductase (n-C10:0) (3OAR100), EC 1.1.1.100
   3-Oxodecanoyl-[acyl-carrier protein] + H+ + NADPH <=> (R)-3-Hydroxydecanoyl-[acyl-carrier protein] + NADP+  (cytosol)
   Genes: BC59_RS03650

109. 3-hydroxyacyl-[acyl-carrier-protein] dehydratase (n-C10:0) (3HAD100), EC 4.2.1.59
   (R)-3-Hydroxydecanoyl-[acyl-carrier protein] => H2O + trans-Dec-2-enoyl-[acyl-carrier protein]  (cytosol)

110. enoyl-[acyl-carrier-protein] reductase (NADH) (n-C10:0) (EAR100x), EC 1.3.1.9
   H+ + NADH + trans-Dec-2-enoyl-[acyl-carrier protein] => Decanoyl-ACP (n-C10:0ACP) + NAD+  (cytosol)
   Genes: BC59_RS17130

111. 3-oxoacyl-[acyl-carrier-protein] synthase (n-C12:0) (3OAS120), EC 2.3.1.41
   Decanoyl-ACP (n-C10:0ACP) + H+ + Malonyl-[acyl-carrier protein] => 3-Oxododecanoyl-[acyl-carrier protein] + acyl carrier protein + CO2  (cytosol)
   Genes: (BC59_RS03660 and BC59_RS03640) or BC59_RS18410

112. 3-oxoacyl-[acyl-carrier-protein] reductase (n-C12:0) (3OAR120), EC 1.1.1.100
   3-Oxododecanoyl-[acyl-carrier protein] + H+ + NADPH <=> (R)-3-Hydroxydodecanoyl-[acyl-carrier protein] + NADP+  (cytosol)
   Genes: BC59_RS03650

113. 3-hydroxyacyl-[acyl-carrier-protein] dehydratase (n-C12:0) (3HAD120), EC 4.2.1.59
   (R)-3-Hydroxydodecanoyl-[acyl-carrier protein] => H2O + trans-Dodec-2-enoyl-[acyl-carrier protein]  (cytosol)

114. enoyl-[acyl-carrier-protein] reductase (NADH) (n-C12:0) (EAR120x), EC 1.3.1.9
   H+ + NADH + trans-Dodec-2-enoyl-[acyl-carrier protein] => Dodecanoyl-ACP (n-C12:0ACP) + NAD+  (cytosol)
   Genes: BC59_RS17130

115. 3-oxoacyl-[acyl-carrier-protein] synthase (n-C14:0) (3OAS140), EC 2.3.1.41
   Dodecanoyl-ACP (n-C12:0ACP) + H+ + Malonyl-[acyl-carrier protein] => 3-Oxotetradecanoyl-[acyl-carrier protein] + acyl carrier protein + CO2  (cytosol)
   Genes: (BC59_RS03640 and BC59_RS03660) or BC59_RS18410

116. 3-oxoacyl-[acyl-carrier-protein] reductase (n-C14:0) (3OAR140), EC 1.1.1.100
   3-Oxotetradecanoyl-[acyl-carrier protein] + H+ + NADPH <=> (R)-3-Hydroxytetradecanoyl-[acyl-carrier protein] + NADP+  (cytosol)
   Genes: BC59_RS03650

117. 3-hydroxyacyl-[acyl-carrier-protein] dehydratase (n-C14:0) (3HAD140), EC 4.2.1.59
   (R)-3-Hydroxytetradecanoyl-[acyl-carrier protein] => H2O + trans-Tetradec-2-enoyl-[acyl-carrier protein]  (cytosol)

118. enoyl-[acyl-carrier-protein] reductase (NADH) (n-C14:0) (EAR140x), EC 1.3.1.9
   H+ + NADH + trans-Tetradec-2-enoyl-[acyl-carrier protein] => Myristoyl-ACP (n-C14:0ACP) + NAD+  (cytosol)
   Genes: BC59_RS17130

119. 3-oxoacyl-[acyl-carrier-protein] synthase (n-C16:0) (3OAS160), EC 2.3.1.41
   H+ + Malonyl-[acyl-carrier protein] + Myristoyl-ACP (n-C14:0ACP) => 3-Oxohexadecanoyl-[acyl-carrier protein] + acyl carrier protein + CO2  (cytosol)
   Genes: (BC59_RS03640 and BC59_RS03660) or BC59_RS18410

120. 3-oxoacyl-[acyl-carrier-protein] reductase (n-C16:0) (3OAR160), EC 1.1.1.100
   3-Oxohexadecanoyl-[acyl-carrier protein] + H+ + NADPH <=> R-3-hydroxypalmitoyl-[acyl-carrier protein] + NADP+  (cytosol)
   Genes: BC59_RS03650

121. 3-hydroxyacyl-[acyl-carrier-protein] dehydratase (n-C16:0) (3HAD160), EC 4.2.1.59
   R-3-hydroxypalmitoyl-[acyl-carrier protein] => H2O + trans-Hexadec-2-enoyl-[acyl-carrier protein]  (cytosol)

122. enoyl-[acyl-carrier-protein] reductase (NADH) (n-C16:0) (EAR160x), EC 1.3.1.9
   H+ + NADH + trans-Hexadec-2-enoyl-[acyl-carrier protein] => NAD+ + Palmitoyl-ACP (n-C16:0ACP)  (cytosol)
   Genes: BC59_RS17130

123. 3-oxoacyl-[acyl-carrier-protein] synthase (n-C18:0) (3OAS180), EC 2.3.1.41
   H+ + Malonyl-[acyl-carrier protein] + Palmitoyl-ACP (n-C16:0ACP) => 3-Oxooctadecanoyl-[acyl-carrier protein] + acyl carrier protein + CO2  (cytosol)
   Genes: BC59_RS03660 and BC59_RS03640

124. 3-oxoacyl-[acyl-carrier-protein] reductase (n-C18:0) (3OAR180), EC 1.1.1.100
   3-Oxooctadecanoyl-[acyl-carrier protein] + H+ + NADPH <=> (R)-3-Hydroxyoctadecanoyl-[acyl-carrier protein] + NADP+  (cytosol)
   Genes: BC59_RS03650

125. 3-hydroxyacyl-[acyl-carrier-protein] dehydratase (n-C18:0) (3HAD180), EC 4.2.1.59
   (R)-3-Hydroxyoctadecanoyl-[acyl-carrier protein] => H2O + trans-octadec-2-enoyl-[acyl-carrier protein]  (cytosol)

126. enoyl-[acyl-carrier-protein] reductase (NADH) (n-C18:0) (EAR180x), EC 1.3.1.9
   H+ + NADH + trans-octadec-2-enoyl-[acyl-carrier protein] => NAD+ + Octadecanoyl-ACP (n-C18:0ACP)  (cytosol)
   Genes: BC59_RS17130